# Cardiolipin Biosynthesis CL(i-12:0/13:0/a-17:0/a-17:0) (SMP0306114)

Organism: Mus musculus
Category: Metabolite Pathway / Metabolic

## Summary
Cardiolipin (CL) is an important component of the inner mitochondrial membrane where it constitutes about 20% of the total lipid composition. It is essential for the optimal function of numerous enzymes that are involved in mitochondrial energy metabolism (Wikipedia). Cardiolipin biosynthesis occurs mainly in the mitochondria, but there also exists an alternative synthesis route for CDP-diacylglycerol that takes place in the endoplasmic reticulum. This second route may supplement this pathway. All membrane-localized enzymes are coloured dark green in the image. First, dihydroxyacetone phosphate (or glycerone phosphate) from glycolysis is used by the cytosolic enzyme glycerol-3-phosphate dehydrogenase [NAD(+)] to synthesize sn-glycerol 3-phosphate. Second, the mitochondrial outer membrane enzyme glycerol-3-phosphate acyltransferase esterifies an acyl-group to the sn-1 position of sn-glycerol 3-phosphate to form 1-acyl-sn-glycerol 3-phosphate (lysophosphatidic acid or LPA). Third, the enzyme 1-acyl-sn-glycerol-3-phosphate acyltransferase converts LPA into phosphatidic acid (PA or 1,2-diacyl-sn-glycerol 3-phosphate) by esterifying an acyl-group to the sn-2 position of the glycerol backbone. PA is then transferred to the inner mitochondrial membrane to continue cardiolipin synthesis. Fourth, magnesium-dependent phosphatidate cytidylyltransferase catalyzes the conversion of PA into CDP-diacylglycerol. Fifth, CDP-diacylglycerol--glycerol-3-phosphate 3-phosphatidyltransferase synthesizes phosphatidylglycerophosphate (PGP). Sixth, phosphatidylglycerophosphatase and protein-tyrosine phosphatase dephosphorylates PGP to form phosphatidylglycerol (PG). Last, cardiolipin synthase catalyzes the synthesis of cardiolipin by transferring a phosphatidyl group from a second CDP-diacylglycerol to PG. It requires a divalent metal cation cofactor.

## Proteins
Glycerol-3-phosphate dehydrogenase [NAD(+)], cytoplasmic (Gpd1, P13707); Glycerol-3-phosphate dehydrogenase [NAD(+)], cytoplasmic (Gpd1, Q5DTS5); 1-Acyl-sn-glycerol-3-phosphate acyltransferase epsilon (Agpat5, Q9D1E8); 1-acyl-sn-glycerol-3-phosphate acyltransferase epsilon (Agpat5, Q8CGN6); Phosphatidate cytidylyltransferase 2 (Cds2, Q99L43); Phosphatidate cytidylyltransferase 2 (Cds2, Q6NSU1); CDP-diacylglycerol--glycerol-3-phosphate 3-phosphatidyltransferase, mitochondrial (Pgs1, Q8BHF7); CDP-diacylglycerol--glycerol-3-phosphate 3-phosphatidyltransferase, mitochondrial (Pgs1, Q8R4R7); Phosphatidylglycerophosphatase and protein-tyrosine phosphatase 1 (Ptpmt1, Q66GT5); Phosphatidylglycerophosphatase and protein-tyrosine phosphatase 1 (Ptpmt1, Q9D622); Glycerol-3-phosphate acyltransferase; Cardiolipin synthase

## Genes in the diagram
Gpam, Crls1

## Metabolites
CDP-DG(a-17:0/a-17:0); Coenzyme A; Cytidine monophosphate; Cytidine triphosphate; Dihydroxyacetone phosphate; Glycerol 3-phosphate; Hydrogen Ion; Isododecanoyl-CoA; LysoPA(i-12:0/0:0); NAD; NADH; PG(16:0/16:0); Phosphate; Pyrophosphate; Tridecanoyl-CoA; Water

## Reactions among these elements
1. Dihydroxyacetone phosphate + NADH => Glycerol 3-phosphate + NAD; enzyme: Glycerol-3-phosphate dehydrogenase [NAD(+)], cytoplasmic (Gpd1)
2. Isododecanoyl-CoA + Glycerol 3-phosphate => Coenzyme A + LysoPA(i-12:0/0:0); enzyme: Glycerol-3-phosphate acyltransferase

## References
PMID 3027100, PMID 3755721, PMID 3015943, PMID 1721057, PMID 16682971, PMID 16141072